Roseibacterium-elongatum (paromita98/RECONSTRUCTION-OF-GENOME-SCALE-METABOLIC-MODEL): ceramide and sphingolipid recycling and degradation (yeast)
Organism: Roseicyclus elongatus
56 reactions and 11 genes.

- H2O + NADP + 2,5-Dioxopentanoate <=> 2 H+ + 2-Oxoglutarate + NADPH in the cytosol. 2,5-dioxopentanoate:NADP+ 5-oxidoreductase (EC 1.2.1.3, 1.1.1.70), encoded by NZ_CP004372_1_1262271_1260901 or NZ_CP004372_1_2198519_2197092 or NZ_CP004372_1_3537424_3536006 or NZ_CP004372_1_561584_560139 or NZ_CP004372_1_776110_774680.
- H2O + NAD + Acetaldehyde => 2 H+ + NADH + Acetate in the cytosol. Acetaldehyde:NAD+ oxidoreductase (EC 1.2.1.3, 1.1.1.70), encoded by NZ_CP004372_1_1262271_1260901 or NZ_CP004372_1_1632638_1631514 or NZ_CP004372_1_2198519_2197092 or NZ_CP004372_1_3537424_3536006 or NZ_CP004372_1_561584_560139 or NZ_CP004372_1_776110_774680.
- 2 H+ + NADH + beta-Alanine <=> H2O + NAD + 3-Aminopropanal in the cytosol. 3-aminopropanal:NAD+ oxidoreductase (EC 1.2.1.3, 1.1.1.70), encoded by NZ_CP004372_1_1262271_1260901 or NZ_CP004372_1_1632638_1631514 or NZ_CP004372_1_2198519_2197092 or NZ_CP004372_1_3537424_3536006 or NZ_CP004372_1_561584_560139 or NZ_CP004372_1_776110_774680.
- ATP + CoA + Butyrate => PPi + H+ + AMP + Butyryl-CoA in the cytosol. Butanoate:CoA ligase (AMP-forming) (EC 6.2.1.3), encoded by NZ_CP004372_1_176448_174988.
- ATP + CoA + Palmitate => PPi + H+ + AMP + Palmitoyl-CoA in the cytosol. Palmitate:CoA ligase (AMP-forming) (EC 6.2.1.3), encoded by NZ_CP004372_1_176448_174988.
- H2O + NAD + D-Glyceraldehyde => 2 H+ + NADH + Glycerate in the cytosol. D-Glyceraldehyde:NAD+ oxidoreductase (EC 1.2.1.3, 1.1.1.70), encoded by NZ_CP004372_1_1262271_1260901 or NZ_CP004372_1_2198519_2197092 or NZ_CP004372_1_3537424_3536006 or NZ_CP004372_1_561584_560139 or NZ_CP004372_1_776110_774680.
- H2O + NADP + 4-Aminobutanal => 2 H+ + NADPH + GABA in the cytosol. 4-Aminobutyraldehyde:NAD+ oxidoreductase (EC 1.2.1.3, 1.1.1.70), encoded by NZ_CP004372_1_1262271_1260901 or NZ_CP004372_1_2198519_2197092 or NZ_CP004372_1_3537424_3536006 or NZ_CP004372_1_561584_560139 or NZ_CP004372_1_776110_774680.
- H2O + NAD + 4-Aminobutanal => 2 H+ + NADH + GABA in the cytosol. 4-aminobutanal:NAD+ 1-oxidoreductase (EC 1.2.1.3, 1.1.1.70), encoded by NZ_CP004372_1_1262271_1260901 or NZ_CP004372_1_2198519_2197092 or NZ_CP004372_1_3537424_3536006 or NZ_CP004372_1_561584_560139 or NZ_CP004372_1_776110_774680.
- H2O + NAD + Indoleacetaldehyde <=> 2 H+ + NADH + Indoleacetate in the cytosol. Indole-3-acetaldehyde:NAD+ oxidoreductase (EC 1.2.1.3, 1.1.1.70), encoded by NZ_CP004372_1_1262271_1260901 or NZ_CP004372_1_2198519_2197092 or NZ_CP004372_1_3537424_3536006 or NZ_CP004372_1_561584_560139 or NZ_CP004372_1_776110_774680.
- H2O + NAD + 2-Propyn-1-al <=> 2 H+ + NADH + Propynoate in the cytosol. 2-Propyn-1-al:NAD+ oxidoreductase (EC 1.2.1.3, 1.1.1.70), encoded by NZ_CP004372_1_1262271_1260901 or NZ_CP004372_1_2198519_2197092 or NZ_CP004372_1_3537424_3536006 or NZ_CP004372_1_561584_560139 or NZ_CP004372_1_776110_774680.
- 2 H2O + NAD + Glucurone => 3 H+ + NADH + D-Glucarate in the cytosol. D-Glucuronolactone:NAD+ oxidoreductase (EC 1.2.1.3, 1.1.1.70), encoded by NZ_CP004372_1_1262271_1260901 or NZ_CP004372_1_2198519_2197092 or NZ_CP004372_1_3537424_3536006 or NZ_CP004372_1_561584_560139 or NZ_CP004372_1_776110_774680.
- H2O + NAD + 4-Trimethylammoniobutanal <=> 2 H+ + NADH + gamma-butyrobetaine in the cytosol. 4-Trimethylammoniobutanal:NAD+ 1-oxidoreductase (EC 1.2.1.47), encoded by NZ_CP004372_1_1262271_1260901 or NZ_CP004372_1_1632611_1631493 or NZ_CP004372_1_2198498_2197077 or NZ_CP004372_1_3537403_3535997 or NZ_CP004372_1_561584_560139 or NZ_CP004372_1_776110_774680.
- H2O + NAD + Protocatechuatealdehyde <=> 2 H+ + NADH + Homoprotocatechuate in the cytosol. 3,4-Dihydroxyphenylacetaldehyde:NAD+ oxidoreductase (EC 1.2.1.3, 1.1.1.70), encoded by NZ_CP004372_1_1262271_1260901 or NZ_CP004372_1_1632638_1631514 or NZ_CP004372_1_2198519_2197092 or NZ_CP004372_1_3537424_3536006 or NZ_CP004372_1_561590_560148 or NZ_CP004372_1_776110_774680.
- H2O + NAD + 3-Oxo-2-methylpropanoate <=> 2 H+ + NADH + Methylmalonate in the cytosol. (S)-Methylmalonate semialdehyde:NAD+ oxidoreductase (EC 1.2.1.3, 1.1.1.70), encoded by NZ_CP004372_1_1262271_1260901 or NZ_CP004372_1_2198519_2197092 or NZ_CP004372_1_3537424_3536006 or NZ_CP004372_1_561584_560139 or NZ_CP004372_1_776110_774680.
- H2O + NAD + Imidazole acetaldehyde <=> 2 H+ + NADH + 4-Imidazoleacetate in the cytosol. Imidazole acetaldehyde:NAD+ oxidoreductase (EC 1.2.1.3, 1.1.1.70), encoded by NZ_CP004372_1_1262271_1260901 or NZ_CP004372_1_2198519_2197092 or NZ_CP004372_1_3537424_3536006 or NZ_CP004372_1_561584_560139 or NZ_CP004372_1_776110_774680.
- H2O + NAD + 3alpha,7alpha-Dihydroxy-5beta-cholestan-26-al <=> 2 H+ + NADH + 3alpha,7alpha-Dihydroxy-5beta-cholestanate in the cytosol. 3alpha,7alpha-Dihydroxy-5beta-cholestan-26-al:NAD+ oxidoreductase (EC 1.2.1.3, 1.1.1.70), encoded by NZ_CP004372_1_1262271_1260901 or NZ_CP004372_1_2198519_2197092 or NZ_CP004372_1_3537424_3536006 or NZ_CP004372_1_561584_560139 or NZ_CP004372_1_776110_774680.
- H2O + NAD + 3,4-Dihydroxymandelaldehyde <=> 2 H+ + NADH + Dihydroxymandelic acid in the cytosol. 3,4-Dihydroxymandelaldehyde:NAD+ oxidoreductase (EC 1.2.1.3, 1.1.1.70), encoded by NZ_CP004372_1_1262271_1260901 or NZ_CP004372_1_1632638_1631514 or NZ_CP004372_1_2198519_2197092 or NZ_CP004372_1_3537424_3536006 or NZ_CP004372_1_561584_560139 or NZ_CP004372_1_776110_774680.
- H2O + NAD + 3-Methoxy-4-hydroxyphenylglycolaldehyde <=> 2 H+ + NADH + Vanillylmandelic acid in the cytosol. 3-Methoxy-4-hydroxyphenylglycolaldehyde:NAD+ oxidoreductase (EC 1.2.1.3, 1.1.1.70), encoded by NZ_CP004372_1_1262271_1260901 or NZ_CP004372_1_1632638_1631514 or NZ_CP004372_1_2198519_2197092 or NZ_CP004372_1_3537424_3536006 or NZ_CP004372_1_561584_560139 or NZ_CP004372_1_776110_774680.
- H2O + NAD + 5-Hydroxyindoleacetaldehyde <=> 2 H+ + NADH + 5-Hydroxyindoleacetate in the cytosol. 5-Hydroxyindoleacetaldehyde:NAD+ oxidoreductase (EC 1.2.1.3, 1.1.1.70), encoded by NZ_CP004372_1_1262271_1260901 or NZ_CP004372_1_2198519_2197092 or NZ_CP004372_1_3537424_3536006 or NZ_CP004372_1_561584_560139 or NZ_CP004372_1_776110_774680.
- H2O + NAD + N4-Acetylaminobutanal <=> 2 H+ + NADH + 4-Acetamidobutanoate in the cytosol. N4-Acetylaminobutanal:NAD+ oxidoreductase (EC 1.2.1.3, 1.1.1.70), encoded by NZ_CP004372_1_1262271_1260901 or NZ_CP004372_1_2198519_2197092 or NZ_CP004372_1_3537424_3536006 or NZ_CP004372_1_561584_560139 or NZ_CP004372_1_776110_774680.
- H2O + NAD + 2-Chloroethanal <=> 2 H+ + NADH + Chloroacetic acid in the cytosol. Chloroacetaldehyde:NAD+ oxidoreductase (EC 1.2.1.3, 1.1.1.70), encoded by NZ_CP004372_1_1262271_1260901 or NZ_CP004372_1_2198519_2197092 or NZ_CP004372_1_3537424_3536006 or NZ_CP004372_1_561584_560139 or NZ_CP004372_1_776110_774680.
- H2O + NAD + Perillaldehyde <=> 2 H+ + NADH + Perillic acid in the cytosol. Aldehyde:NAD+ oxidoreductase (EC 1.2.1.3, 1.1.1.70), encoded by NZ_CP004372_1_1262271_1260901 or NZ_CP004372_1_2198519_2197092 or NZ_CP004372_1_3537424_3536006 or NZ_CP004372_1_561584_560139 or NZ_CP004372_1_776110_774680.
- ATP + CoA + fa1 => PPi + AMP + fa1coa in the cytosol. FACOAL140(ISO) (EC 6.2.1.3), encoded by NZ_CP004372_1_176448_174988.
- ATP + CoA + fa4 => PPi + AMP + fa4coa in the cytosol. FACOAL150(anteiso) (EC 6.2.1.3), encoded by NZ_CP004372_1_176448_174988.
- ATP + CoA + fa3 => PPi + AMP + fa3coa in the cytosol. FACOAL150(ISO) (EC 6.2.1.3), encoded by NZ_CP004372_1_176448_174988.
- ATP + CoA + fa6 => PPi + AMP + fa6coa in the cytosol. FACOAL160(ISO) (EC 6.2.1.3), encoded by NZ_CP004372_1_176448_174988.
- ATP + CoA + fa12 => PPi + AMP + fa12coa in the cytosol. FACOAL170(anteiso) (EC 6.2.1.3), encoded by NZ_CP004372_1_176448_174988.
- ATP + CoA + fa11 => PPi + AMP + fa11coa in the cytosol. FACOAL170(ISO) (EC 6.2.1.3), encoded by NZ_CP004372_1_176448_174988.
- ATP + CoA + Myristic acid => PPi + H+ + AMP + Myristoyl-CoA in the cytosol. acyl-coenzyme A ligase (EC 6.2.1.3), encoded by NZ_CP004372_1_176448_174988.
- ATP [cytosol] + CoA [cytosol] + H+ [extracellular space] + Decanoate [extracellular space] => PPi [cytosol] + 2 H+ [cytosol] + AMP [cytosol] + Decanoyl-CoA [cytosol]. fatty-acid-CoA ligase (decanoate transport via vectoral Co-A coupling) (EC 6.2.1.3), encoded by NZ_CP004372_1_176448_174988.
- ATP [cytosol] + CoA [cytosol] + H+ [extracellular space] + ddca [extracellular space] => PPi [cytosol] + 2 H+ [cytosol] + AMP [cytosol] + Lauroyl-CoA [cytosol]. fatty-acid-CoA ligase (dodecanoate transport via vectoral Co-A coupling) (EC 6.2.1.3), encoded by NZ_CP004372_1_176448_174988.
- ATP [cytosol] + CoA [cytosol] + H+ [extracellular space] + Myristic acid [extracellular space] => PPi [cytosol] + 2 H+ [cytosol] + AMP [cytosol] + Myristoyl-CoA [cytosol]. fatty-acid-CoA ligase (tetradecanoate transport via vectoral Co-A coupling) (EC 6.2.1.3), encoded by NZ_CP004372_1_176448_174988.
- ATP [cytosol] + CoA [cytosol] + H+ [extracellular space] + tetradecenoate [extracellular space] => PPi [cytosol] + H+ [cytosol] + AMP [cytosol] + Tetradecenoyl-CoA [cytosol]. fatty-acid-CoA ligase (tetradecenoate transport via vectoral Co-A coupling) (EC 6.2.1.3), encoded by NZ_CP004372_1_176448_174988.
- ATP [cytosol] + CoA [cytosol] + H+ [extracellular space] + Palmitate [extracellular space] => PPi [cytosol] + 2 H+ [cytosol] + AMP [cytosol] + Palmitoyl-CoA [cytosol]. fatty-acid-CoA ligase (hexadecanoate transport via vectoral Co-A coupling) (EC 6.2.1.3), encoded by NZ_CP004372_1_176448_174988.
- ATP [cytosol] + CoA [cytosol] + H+ [extracellular space] + hexadecenoate [extracellular space] => PPi [cytosol] + H+ [cytosol] + AMP [cytosol] + Hexadecenoyl-CoA [cytosol]. fatty-acid-CoA ligase (hexadecenoate transport via vectoral Co-A coupling) (EC 6.2.1.3), encoded by NZ_CP004372_1_176448_174988.
- ATP [cytosol] + CoA [cytosol] + H+ [extracellular space] + ocdca [extracellular space] => PPi [cytosol] + 2 H+ [cytosol] + AMP [cytosol] + strcoa [cytosol]. fatty-acid-CoA ligase (octadecanoate transport via vectoral Co-A coupling) (EC 6.2.1.3), encoded by NZ_CP004372_1_176448_174988.
- ATP [cytosol] + CoA [cytosol] + H+ [extracellular space] + octadecenoate [extracellular space] => PPi [cytosol] + H+ [cytosol] + AMP [cytosol] + Octadecenoyl-CoA [cytosol]. fatty-acid-CoA ligase (octadecenoate transport via vectoral Co-A coupling) (EC 6.2.1.3), encoded by NZ_CP004372_1_176448_174988.
- ATP [cytosol] + CoA [cytosol] + H+ [extracellular space] + Hexanoate [extracellular space] => PPi [cytosol] + 2 H+ [cytosol] + AMP [cytosol] + Hexanoyl-CoA [cytosol]. fatty-acid-CoA ligase (hexanoate transport via vectoral Co-A coupling) (EC 6.2.1.3), encoded by NZ_CP004372_1_176448_174988.
- ATP [cytosol] + CoA [cytosol] + H+ [extracellular space] + octanoate [extracellular space] => PPi [cytosol] + 2 H+ [cytosol] + AMP [cytosol] + Octanoyl-CoA [cytosol]. fatty-acid-CoA ligase (octanoate transport via vectoral Co-A coupling) (EC 6.2.1.3), encoded by NZ_CP004372_1_176448_174988.
- ATP + CoA + octadecynoate => PPi + AMP + Octadecynoyl-CoA in the cytosol. fatty-acid--CoA ligase (octadecynoate) (EC 6.2.1.3), encoded by NZ_CP004372_1_176448_174988.
- ATP + CoA + ocdca => PPi + H+ + AMP + strcoa in the cytosol. acyl-coenzyme A ligase (EC 6.2.1.3), encoded by NZ_CP004372_1_176448_174988.
- ATP + CoA + ddca => PPi + H+ + AMP + Lauroyl-CoA in the cytosol. acyl-coenzyme A ligase (EC 6.2.1.3), encoded by NZ_CP004372_1_176448_174988.
- ATP + CoA + Decanoate => PPi + H+ + AMP + Decanoyl-CoA in the cytosol. fatty-acid--CoA ligase (decanoate), peroxisomal (EC 6.2.1.3), encoded by NZ_CP004372_1_176448_174988.
- H2O + NAD + octanal <=> 2 H+ + NADH + octanoate in the cytosol. 1-octanal dehydrogenase (NAD+) (EC 1.2.1.3, 1.1.1.70), encoded by NZ_CP004372_1_1262271_1260901 or NZ_CP004372_1_2198519_2197092 or NZ_CP004372_1_3537424_3536006 or NZ_CP004372_1_561584_560139 or NZ_CP004372_1_776110_774680.
- ATP + CoA + octanoate => PPi + H+ + AMP + Octanoyl-CoA in the cytosol. octanoyl-CoA ligase (EC 6.2.1.3), encoded by NZ_CP004372_1_176448_174988.
- H2O + NAD + 1-Octanal <=> 2 H+ + NADH + octanoate in the cytosol. fatty aldehyde dehydrogenase (EC 1.2.1.3, 1.1.1.70), encoded by NZ_CP004372_1_1262271_1260901 or NZ_CP004372_1_2198519_2197092 or NZ_CP004372_1_3537424_3536006 or NZ_CP004372_1_561584_560139 or NZ_CP004372_1_776110_774680.
- ATP + CoA + Fatty acid (Iso-C16:1) <=> PPi + H+ + AMP + Iso-C16:1 CoA in the cytosol. fatty-acid--CoA ligase (Iso-C16:1) (EC 6.2.1.3), encoded by NZ_CP004372_1_176448_174988.
- ATP + CoA + Fatty acid (Anteiso-C17:1) <=> PPi + H+ + AMP + Anteiso-C17:1 CoA in the cytosol. fatty-acid--CoA ligase (anteiso-C17:1) (EC 6.2.1.3), encoded by NZ_CP004372_1_176448_174988.
- ATP + CoA + Fatty acid (Iso-C17:1) <=> PPi + H+ + AMP + Iso-C17:1 CoA in the cytosol. fatty-acid--CoA ligase (Iso-C17:1) (EC 6.2.1.3), encoded by NZ_CP004372_1_176448_174988.
- ATP + CoA + fa1 => PPi + AMP + Iso-C14:0 CoA in the cytosol. fatty-acid--CoA ligase (Iso-C14:0) (EC 6.2.1.3), encoded by NZ_CP004372_1_176448_174988.
- ATP + CoA + fa4 => PPi + AMP + Anteiso-C15:0 CoA in the cytosol. fatty-acid--CoA ligase (anteiso-C15:0) (EC 6.2.1.3), encoded by NZ_CP004372_1_176448_174988.
- ATP + CoA + fa3 => PPi + AMP + Iso-C15:0 CoA in the cytosol. fatty-acid--CoA ligase (Iso-C15:0) (EC 6.2.1.3), encoded by NZ_CP004372_1_176448_174988.
- ATP + CoA + fa6 => PPi + AMP + Iso-C16:0 CoA in the cytosol. fatty-acid--CoA ligase (Iso-C16:0) (EC 6.2.1.3), encoded by NZ_CP004372_1_176448_174988.
- ATP + CoA + fa11 => PPi + AMP + Iso-C17:0 CoA in the cytosol. fatty-acid--CoA ligase (Iso-C17:0) (EC 6.2.1.3), encoded by NZ_CP004372_1_176448_174988.
- ATP + CoA + Oleate => PPi + H+ + AMP + cis-octadec-9-enoyl-coa in the cytosol. acyl coa transferase (c18:1(c9)) (EC 6.2.1.3), encoded by NZ_CP004372_1_176448_174988.
- H2O + NAD + 3-Butyn-1-al <=> 2 H+ + NADH + 3-Butynoate in the cytosol. 3-Butyn-1-al:NAD+ oxidoreductase (EC 1.2.1.3, 1.1.1.70), encoded by NZ_CP004372_1_1262271_1260901 or NZ_CP004372_1_2198519_2197092 or NZ_CP004372_1_3537424_3536006 or NZ_CP004372_1_561584_560139 or NZ_CP004372_1_776110_774680.